One subsystem of filtered-Reactions.tbl (DriesClose/Validation-PaRMMoSaHN), a genome-scale metabolic model of an organism or community that the file does not name: 14 reactions and 1 gene.

1. CDPdiacylglycerol:sn-glycerol-3-phosphate 3-phosphatidyltransferase, EC 2.7.8.5
   Glycerol-3-phosphate + CDP-diacylglycerol <-> CMP + Phosphatidylglycerophosphate  (cytosol)
   Genes: MAHDIM_11365

2. Phosphatidylglycerol synthase (n-C12:0), EC 2.7.8.5
   Glycerol-3-phosphate + CDP-1,2-didodecanoylglycerol -> CMP + Phosphatidylglycerophosphate didodecanoyl  (cytosol)
   Genes: MAHDIM_11365

3. Phosphatidylglycerol synthase (n-C14:0), EC 2.7.8.5
   Glycerol-3-phosphate + CDP-1,2-ditetradecanoylglycerol -> CMP + Phosphatidylglycerophosphate ditetradecanoyl  (cytosol)
   Genes: MAHDIM_11365

4. Phosphatidylglycerol synthase (n-C14:1), EC 2.7.8.5
   Glycerol-3-phosphate + CDP-1,2-ditetradec-7-enoylglycerol -> CMP + Phosphatidylglycerophosphate ditetradec-7-enoyl  (cytosol)
   Genes: MAHDIM_11365

5. Phosphatidylglycerol synthase (n-C16:0), EC 2.7.8.5
   Glycerol-3-phosphate + CDP-1,2-dihexadecanoylglycerol -> CMP + Phosphatidylglycerophosphate dihexadecanoyl  (cytosol)
   Genes: MAHDIM_11365

6. Phosphatidylglycerol synthase (n-C16:1), EC 2.7.8.5
   Glycerol-3-phosphate + CDP-1,2-dihexadec-9-enoylglycerol -> CMP + Phosphatidylglycerophosphate dihexadec-9-enoyl  (cytosol)
   Genes: MAHDIM_11365

7. Phosphatidylglycerol synthase (n-C18:0), EC 2.7.8.5
   Glycerol-3-phosphate + CDP-1,2-dioctadecanoylglycerol -> CMP + Phosphatidylglycerophosphate dioctadecanoyl  (cytosol)
   Genes: MAHDIM_11365

8. Phosphatidylglycerol synthase (n-C18:1), EC 2.7.8.5
   Glycerol-3-phosphate + CDP-1,2-dioctadec-11-enoylglycerol -> CMP + Phosphatidylglycerophosphate dioctadec-11-enoyl  (cytosol)
   Genes: MAHDIM_11365

9. isoheptadecanoyl-CDPdiacylglycerol:sn-glycerol-3-phosphate 3-phosphatidyltransferase, EC 2.7.8.5
   Glycerol-3-phosphate + CDP-1,2-diisoheptadecanoylglycerol <-> CMP + Diisoheptadecanoylphosphatidylglycerophosphate  (cytosol)
   Genes: MAHDIM_11365

10. anteisoheptadecanoyl-CDPdiacylglycerol:sn-glycerol-3-phosphate 3-phosphatidyltransferase, EC 2.7.8.5
   Glycerol-3-phosphate + CDP-1,2-dianteisoheptadecanoylglycerol <-> CMP + Dianteisoheptadecanoylphosphatidylglycerophosphate  (cytosol)
   Genes: MAHDIM_11365

11. isotetradecanoyl-CDPdiacylglycerol:sn-glycerol-3-phosphate 3-phosphatidyltransferase, EC 2.7.8.5
   Glycerol-3-phosphate + CDP-1,2-diisotetradecanoylglycerol <-> CMP + Diisotetradecanoylphosphatidylglycerophosphate  (cytosol)
   Genes: MAHDIM_11365

12. isopentadecanoyl-CDPdiacylglycerol:sn-glycerol-3-phosphate 3-phosphatidyltransferase, EC 2.7.8.5
   Glycerol-3-phosphate + CDP-1,2-diisopentadecanoylglycerol <-> CMP + Diisopentadecanoylphosphatidylglycerophosphate  (cytosol)
   Genes: MAHDIM_11365

13. anteisopentadecanoyl-CDPdiacylglycerol:sn-glycerol-3-phosphate 3-phosphatidyltransferase, EC 2.7.8.5
   Glycerol-3-phosphate + CDP-1,2-dianteisopentadecanoylglycerol <-> CMP + Dianteisopentadecanoylphosphatidylglycerophosphate  (cytosol)
   Genes: MAHDIM_11365

14. isohexadecanoyl-CDPdiacylglycerol:sn-glycerol-3-phosphate 3-phosphatidyltransferase, EC 2.7.8.5
   Glycerol-3-phosphate + CDP-1,2-diisohexadecanoylglycerol <-> CMP + Diisohexadecanoylphosphatidylglycerophosphate  (cytosol)
   Genes: MAHDIM_11365

Subsystem: cardiolipin biosynthesis II